ARGSYN-SUCC-PWY in an organism or community that the file does not name
Subsystem of BU (cumbof/muODE), a genome-scale metabolic model of an organism or community that the file does not name. It holds 8 reactions and 7 genes.

1. hydrogen-carbonate:L-glutamine amido-ligase (ADP-forming, carbamate-phosphorylating) (rxn00414_c0), EC 6.3.5.5
   H2O + 2 ATP + L-Glutamine + H2CO3 → 2 H+ + 2 ADP + Phosphate + L-Glutamate + Carbamoylphosphate  (cytosol)
   Genes: (CP102263_1_3088 or CP102263_1_345) and CP102263_1_3089

2. N2-succinyl-L-ornithine:2-oxoglutarate 5-aminotransferase (rxn02944_c0), EC 2.6.1.81
   2-Oxoglutarate + N2-Succinyl-L-ornithine ⇌ L-Glutamate + N-Succinyl-L-glutamate 5-semialdehyde  (cytosol)
   Genes: CP102263_1_458

3. Synthesis of N-succinyl-L-Glutamate 5-semialdehyde (pseudo) (rxn90125_c0)
   ATP + NADPH + L-Glutamate + Succinyl-CoA → ADP + Phosphate + NADP + CoA + N-Succinyl-L-glutamate 5-semialdehyde  (cytosol)

4. carbamoyl-phosphate:N2-succinyl-L-ornithine carbamoyltransferase (rxn14372_c0), EC 2.1.3.11
   H+ + Carbamoylphosphate + N2-Succinyl-L-ornithine ⇌ Phosphate + N-Succinyl-L-citrulline  (cytosol)
   Genes: CP102263_1_478

5. N-succinyl-L-Citrulline desuccinylase (putative) (rxn90126_c0)
   H2O + N-Succinyl-L-citrulline → 2 H+ + Succinate + Citrulline  (cytosol)

6. L-Citrulline:L-aspartate ligase (AMP-forming) (rxn01434_c0), EC 6.3.4.5
   ATP + L-Aspartate + Citrulline → 2 H+ + AMP + PPi + L-Argininosuccinate  (cytosol)
   Genes: CP102263_1_455

7. 2-(Nomega-L-arginino)succinate arginine-lyase (fumarate-forming) (rxn00802_c0), EC 4.3.2.1
   L-Argininosuccinate ⇌ Fumarate + L-Arginine  (cytosol)
   Genes: CP102263_1_463

8. rxn07456 (rxn07456_c0), EC 6.3.5.5
   2 ATP + H2CO3 + NH3 → 2 H+ + 2 ADP + Phosphate + Carbamoylphosphate  (cytosol)
   Genes: (CP102263_1_3088 or CP102263_1_345) and CP102263_1_3089